One subsystem of ELEG2014-04.16 (LewisLabUCSD/celegans_reconciliation), a genome-scale metabolic model of an organism or community that the file does not name: 17 reactions and 12 genes.

reaction | equation | compartment | EC | gene rule | PMID
Hydroxymethylglutaryl-CoA reductase (NADPH) | 2 H+ + 2 NADPH + (S)-3-hydroxy-3-methylglutaryl-CoA -> 2 NADP+ + CoA + (R)-mevalonate | cytosol | 1.1.1.34 | F08F8.2 | -
Mevalonate kinase | (R)-mevalonate + ATP -> 2 H+ + mevalonate-5-phosphate + ADP | cytosol | 2.7.1.36 | mvk-1 | -
Phosphomevalonate kinase | mevalonate-5-phosphate + ATP -> H+ + mevalonate-diphosphate + ADP | cytosol | 2.7.4.2 | F32D8.13 | -
Diphosphomevalonate decarboxylase | mevalonate-diphosphate + ATP -> H+ + phosphate + CO2 + isopentenyl diphosphate + ADP | cytosol | 4.1.1.33 | Y48B6A.13 | -
hexaprenyl-diphosphate synthase                        [(2E,6E)-farnesyl-diphosphate specific] | all-trans-farnesyl diphosphate + 3 isopentenyl diphosphate -> all-trans-hexaprenyl diphosphate + 3 diphosphate | cytosol | 2.5.1.83 | coq-1 | -
geranylgeranyl-diphosphate synthase | all-trans-farnesyl diphosphate + isopentenyl diphosphate <-> all-trans-geranyl-geranyl diphosphate + diphosphate | cytosol | 2.5.1.29 | coq-1 | -
Isopentenyl-diphosphate δ-isomerase | isopentenyl diphosphate <-> dimethylallyl diphosphate | cytosol | 5.3.3.2 | idi-1 | -
di-trans,poly-cis-polyprenyl diphosphate synthase                        [(2E,6E)-farnesyl diphosphate specific] | all-trans-farnesyl diphosphate + 13 isopentenyl diphosphate -> di-trans, poly-cis-polyprenyl diphosphate (C80) + 13 diphosphate | cytosol | 2.5.1.87 | T01G1.4 | -
RXN_9970_c | di-trans, poly-cis-polyprenyl diphosphate (C80) + H2O -> di-trans, poly-cis-polyprenol (C80) + diphosphate | cytosol | - | - | -
RXN_9971_c | di-trans, poly-cis-polyprenol (C80) + NADPH + H+ -> a dolichol + NADP+ | cytosol | - | - | -
dolichol kinase | a dolichol + CTP -> a dolichyl phosphate + H+ + CDP | cytosol | 2.7.1.108 | - | -
geranyltranstransferase | geranyl-diphosphate + isopentenyl diphosphate <-> all-trans-farnesyl diphosphate + diphosphate | cytosol | 2.5.1.10 | fdps-1 | -
Methylmalonyl-CoA epimerase | (R)-methylmalonyl-CoA <-> (S)-methylmalonyl-CoA | mitochondrion | 5.1.99.1 | mce-1 | 16843692
Propionyl-CoA carboxylase | propanoyl-CoA + ATP + bicarbonate -> 2 H+ + (S)-methylmalonyl-CoA + phosphate + ADP | cytosol | 6.4.1.3 | pccb-1 and pcca-1 | -
Propionyl-CoA carboxylase | propanoyl-CoA + ATP + bicarbonate -> 2 H+ + (S)-methylmalonyl-CoA + phosphate + ADP | mitochondrion | 6.4.1.3 | pccb-1 and pcca-1 | -
di-trans,poly-cis-polyprenyl diphosphate synthase                        [(2E,6E)-farnesyl diphosphate specific] | all-trans-farnesyl diphosphate + 13 isopentenyl diphosphate -> di-trans, poly-cis-polyprenyl diphosphate (C80) + 13 diphosphate | nucleus | 2.5.1.87 | T01G1.4 | -
Methylmalonyl-CoA mutase | (R)-methylmalonyl-CoA <-> succinyl-CoA | mitochondrion | 5.4.99.2 | (mmcm-1) or (mmcm-1) | -

Genes: F08F8.2, mvk-1, coq-1, mce-1, pccb-1, pcca-1, idi-1, F32D8.13, Y48B6A.13, T01G1.4, fdps-1, mmcm-1

Subsystem: Terpenoid backbone biosynthesis